# Carbapenem biosynthesis - Citrobacter sp. XT1-2-2
KEGG pathway cix00332
Organism: Citrobacter sp. XT1-2-2 (Prokaryotes > Bacteria > Enterobacteria > Citrobacter)
Derived from the reference map by orthology, which does not show that the pathway is active here.
Only part of this genome's gene assignments is listed here.
Class: Metabolism > Biosynthesis of other secondary metabolites

Reactions:
  L-Glutamate => L-Glutamyl 5-phosphate. ATP + L-Glutamate <=> ADP + L-Glutamyl 5-phosphate (R00239, EC 2.7.2.11). Catalysed by glutamate 5-kinase: proB (M4I31_18670).
  L-Glutamyl 5-phosphate => L-Glutamate 5-semialdehyde. L-Glutamate 5-semialdehyde + Orthophosphate + NADP+ <=> L-Glutamyl 5-phosphate + NADPH + H+ (R03313, EC 1.2.1.41). Catalysed by glutamate-5-semialdehyde dehydrogenase: proA (M4I31_18665).
